Folate Metabolism in an organism or community that the file does not name
Subsystem of Skeletal Muscle ['T3(81459)'] (ACabbia/tissueModels-distance), a genome-scale metabolic model of an organism or community that the file does not name. It holds 15 reactions and 17 genes.
The model file names no subsystems; reactions are grouped by the subsystem or pathway that their identifiers have in BiGG, VMH, KEGG or MetaCyc, so a group may be only a fragment of its pathway.

reaction | equation | compartment | EC | gene rule | PMID
MTHFD2m: methylenetetrahydrofolate dehydrogenase (NAD), mitochondrial | (6R)-5,10-methylenetetrahydrofolate(2-) + NAD(1-) <-> (6R)-5,10-methenyltetrahydrofolate + NADH(2-) | mitochondrion | 1.5.1.15 | HGNC:7434 | -
MTHFCm: methenyltetrahydrifikate cyclohydrolase, mitochondrial | H2O + (6R)-5,10-methenyltetrahydrofolate <-> 10-formyltetrahydrofolate(2-) + H+ | mitochondrion | 1.5.1.15, 3.5.4.9 | HGNC:21055 or HGNC:7434 | -
MTHFDm: methylenetetrahydrofolate dehydrogenase (NADP), mitochondrial | (6R)-5,10-methylenetetrahydrofolate(2-) + NADP(3-) <-> (6R)-5,10-methenyltetrahydrofolate + NADPH(4-) | mitochondrion | 1.5.1.5 | HGNC:21055 or HGNC:7432 or HGNC:7434 | -
r0514: Dihydrofolate:NADP+ oxidoreductase One carbon pool by folate / Folate biosynthesis EC:1.5.1.3 | folic acid + NADPH(4-) -> dihydrofolate(2-) + NADP(3-) | mitochondrion | 1.5.1.3 | - | -
FOLR2: folate reductase | folic acid + NADPH(4-) -> dihydrofolate(2-) + NADP(3-) | cytoplasm | 1.5.1.3 | HGNC:2861 | -
r0224: 5,6,7,8-Tetrahydrofolate:NAD+ oxidoreductase One carbon pool by folate EC:1.5.1.3 | dihydrofolate(2-) + H+ + NADH(2-) -> NAD(1-) + (6S)-5,6,7,8-tetrahydrofolate(2-) | cytoplasm | - | HGNC:2861 | -
GCALDD: Glycolaldehyde dehydrogenase | glycolaldehyde + H2O + NAD(1-) -> glycolate + 2 H+ + NADH(2-) | cytoplasm | 1.2.1.21 | HGNC:15472 or HGNC:402 or HGNC:403 or HGNC:405 or HGNC:409 or HGNC:410 or HGNC:411 or HGNC:412 or HGNC:877 | -
MTHFD2: methylenetetrahydrofolate dehydrogenase (NAD) | (6R)-5,10-methylenetetrahydrofolate(2-) + NAD(1-) <-> (6R)-5,10-methenyltetrahydrofolate + NADH(2-) | cytoplasm | 1.5.1.15 | HGNC:31865 or HGNC:7434 | -
MTHFC: methenyltetrahydrofolate cyclohydrolase | H2O + (6R)-5,10-methenyltetrahydrofolate <-> 10-formyltetrahydrofolate(2-) + H+ | cytoplasm | 1.5.1.15, 3.5.4.9 | HGNC:7432 | -
FTHFDH: formyltetrahydrofolate dehydrogenase | 10-formyltetrahydrofolate(2-) + H2O + NADP(3-) -> CO2 + H+ + NADPH(4-) + (6S)-5,6,7,8-tetrahydrofolate(2-) | cytoplasm | 1.5.1.6 | HGNC:26777 or HGNC:3978 | -
MTHFD: methylenetetrahydrofolate dehydrogenase (NADP) | (6R)-5,10-methylenetetrahydrofolate(2-) + NADP(3-) <-> (6R)-5,10-methenyltetrahydrofolate + NADPH(4-) | cytoplasm | 1.5.1.5 | HGNC:7432 or HGNC:7436 | -
MTHFR3: 5,10-methylenetetrahydrofolatereductase (NADPH) | 2 H+ + (6R)-5,10-methylenetetrahydrofolate(2-) + NADPH(4-) -> 5-methyltetrahydrofolate(2-) + NADP(3-) | cytoplasm | 1.5.1.20 | HGNC:7436 | -
r0792: 5-methyltetrahydrofolate:NAD+ oxidoreductase One carbon pool by folate / Methane metabolism EC:1.5.1.20 | 5-methyltetrahydrofolate(2-) + NAD(1-) <-> 2 H+ + (6R)-5,10-methylenetetrahydrofolate(2-) + NADH(2-) | cytoplasm | - | HGNC:7436 | -
r0512: Dihydrofolate:NAD+ oxidoreductase Folate biosynthesis EC:1.5.1.3 | dihydrofolate(2-) + NAD(1-) <-> folic acid + NADH(2-) | cytoplasm | 1.5.1.3 | HGNC:2861 | -
FTHFL: Formate-tetrahydrofolate ligase | ATP(4-) + formate + (6S)-5,6,7,8-tetrahydrofolate(2-) -> 10-formyltetrahydrofolate(2-) + ADP(3-) + phosphate | cytoplasm | - | HGNC:7432 | -

Genes: HGNC:2861, HGNC:26777, HGNC:3978, HGNC:7432, HGNC:15472, HGNC:402, HGNC:403, HGNC:405, HGNC:409, HGNC:410, HGNC:411, HGNC:412, HGNC:877, HGNC:21055, HGNC:7434, HGNC:7436, HGNC:31865